Glycosylphosphatidylinositol(GPI)-anchor biosynthesis in Ailuropoda melanoleuca
Subsystem of Path2Models BMID000000141599, a genome-scale metabolic model of Ailuropoda melanoleuca. It holds 10 reactions and 17 genes.
The model assigns no subsystems; reactions are grouped by the KEGG pathway of their KEGG reaction, so a group may be only a fragment of its pathway. Arrows are two-way because the pipeline did not curate directions.

reaction | equation | compartment | EC | gene rule | PMID
MNXR59963_i: R05916_c | UDP + MNXM9315 <=> UDP-N-acetyl-alpha-D-glucosamine(2-) + a 1-phosphatidyl-1D-myo-inositol | intracellular | 2.4.1.198 | LOC100482133 or DPM2 or PIGQ or PIGH or PIGC or PIGA | -
MNXR16366_i | H2O + MNXM9315 <=> acetate + MNXM7902 | intracellular | 3.5.1.89 | PIGL | -
MNXR16762_i: glycoprotein-phosphatidylinositol phosphatidohydrolase | H2O + MNXM7902 <=> a 1,2-diacylglycerol-3-phosphate + 6-(alpha-D-glucosazaniumyl)-1D-myo-inositol | intracellular | 3.1.4.50 | GPLD1 | -
MNXR16367_i: R05918_c | CoA + MNXM9282 <=> MNXM7902 + palmitoyl-CoA | intracellular | 2.3.-.- | PIGW | -
MNXR36236_i: R05919_c | Dolichyl phosphate + MNXM9293 <=> Dolichyl phosphate D-mannose + MNXM9282 | intracellular | - | PIGX or LOC100478879 | -
MNXR36238_i: R05922_c | Dolichyl phosphate D-mannose + MNXM9301 <=> MNXM7903 + Dolichyl phosphate | intracellular | 2.4.1.- | PIGB | -
MNXR60657_i | sn-glycero-3-phosphoethanolamine zwitterion + MNXM7903 <=> MNXM13348 + 1,2-diacyl-sn-glycerol | intracellular | - | PIGF or PIGO | -
MNXR59964_i | 1,2-diacyl-sn-glycerol + MNXM9300 <=> sn-glycero-3-phosphoethanolamine zwitterion + MNXM9293 | intracellular | 2.7.-.- | PIGN | -
MNXR36357_i | Dolichyl phosphate + MNXM9266 <=> Dolichyl phosphate D-mannose + MNXM7903 | intracellular | - | PIGZ | -
MNXR36237_i | Dolichyl phosphate + MNXM9301 <=> Dolichyl phosphate D-mannose + MNXM9300 | intracellular | 2.4.1.- | PIGV | -